Model Exported from COBRA Toolbox (emilpaulitz/PCM): IMP synthesis
Organism: Arabidopsis thaliana
6 reactions and 9 genes.

1. AICAR transformylase, EC 2.1.2.3
   10-Formyltetrahydrofolate + 5-amino-1-(5-phospho-D-ribosyl)imidazole-4-carboxamide -> 5,6,7,8-Tetrahydrofolate + 5-Formamidoimidazole-4-carboxamide ribotide  (chloroplast)
   Genes: LOC119995815 or lcl_NC_052235.1_prot_XP_038698190.1_2300

2. FGAM_L-glutamate amido-ligase, EC 6.3.5.3
   H2O, water + Adenosine 5-triphosphate + Glutamine + 5-phosphoribosyl-formylglycinamide -> Adenosine 5-diphosphate + Orthophosphate + Glutamate + H+, proton + 5-phosphoribosyl-N-formyl glycineamidine  (chloroplast)

3. 2-Formamido-5-phospo-ribosyl acetamide cyclo-ligase, EC 6.3.3.1
   Adenosine 5-triphosphate + 5-phosphoribosyl-N-formyl glycineamidine -> Adenosine 5-diphosphate + Orthophosphate + H+, proton + 5-Aminoimidazole ribonucleotide  (chloroplast)
   Genes: LOC120014483 or lcl_NC_052244.1_prot_XP_038720967.1_2470 or lcl_NC_052244.1_prot_XP_038721011.1_2439 or lcl_NC_052244.1_prot_XP_038721012.1_2440

4. PIMCAR carboxy-lyase, EC 4.1.1.21
   CO2, carbon dioxide + 5-Aminoimidazole ribonucleotide -> H+, proton + 5-amino-1-(5-phosphonato-D-ribosyl)imidazolium-4-carboxylate  (chloroplast)
   Genes: LOC119987566

5. SAICAR synthetase, EC 6.3.2.6
   Adenosine 5-triphosphate + Aspartate + 5-amino-1-(5-phosphonato-D-ribosyl)imidazolium-4-carboxylate -> Adenosine 5-diphosphate + Orthophosphate + 2 H+, proton + (2S)-2-[5-amino-1-(5-O-phosphonato-beta-D-ribosyl)imidazole-4-carboxamido]succinate  (chloroplast)

6. PRAM_GAR lygase, EC 6.3.4.13
   Adenosine 5-triphosphate + Glycine + 5-phospho-beta-D-ribosylaminium -> Adenosine 5-diphosphate + Orthophosphate + H+, proton + 5-phosphoribosylglycineamide  (chloroplast)
   Genes: LOC119981409 or lcl_NC_052247.1_prot_XP_038680431.1_308